A KEGG organism pathway
Organism: Rhodococcus opacus PD630 (Prokaryotes > Bacteria > Actinomycetota > Rhodococcus) (part 1 of 13)
The steps and any description are KEGG's general ones. This genome's genes are matched to them by orthology.

## Reaction sequence 1
1) Acetyl-[acyl-carrier protein] + Malonyl-[acyl-carrier protein] <=> Acetoacetyl-[acp]. Acetyl-[acyl-carrier protein] + Malonyl-[acyl-carrier protein] <=> Acetoacetyl-[acp] + CO2 + Acyl-carrier protein (R04355, EC 2.3.1.-). Catalysed by fatty acid synthase, bacteria type: Pd630_LPD05549.
2) Acetoacetyl-[acp] <=> (3R)-3-Hydroxybutanoyl-[acyl-carrier protein]. (3R)-3-Hydroxybutanoyl-[acyl-carrier protein] + NADP+ <=> Acetoacetyl-[acp] + NADPH + H+ (R04533, EC 1.1.1.100, 2.3.1.-). Catalysed by 3-oxoacyl-[acyl-carrier protein] reductase: Pd630_LPD00717, Pd630_LPD00719, Pd630_LPD00921, Pd630_LPD01074, Pd630_LPD01092, Pd630_LPD01281, Pd630_LPD01409, Pd630_LPD01723, Pd630_LPD04794, Pd630_LPD05631, Pd630_LPD05760, Pd630_LPD06528, Pd630_LPD06534, Pd630_LPD06867, Pd630_LPD06936, Pd630_LPD07007, Pd630_LPD07272, Pd630_LPD07653, Pd630_LPD12041, Pd630_LPD12057, Pd630_LPD13041, Pd630_LPD16122, Pd630_LPD16148; fatty acid synthase, bacteria type: Pd630_LPD05549.
3) (3R)-3-Hydroxybutanoyl-[acyl-carrier protein] <=> But-2-enoyl-[acyl-carrier protein]. (3R)-3-Hydroxybutanoyl-[acyl-carrier protein] <=> But-2-enoyl-[acyl-carrier protein] + H2O (R04428, EC 2.3.1.-). Catalysed by fatty acid synthase, bacteria type: Pd630_LPD05549.
4) But-2-enoyl-[acyl-carrier protein] <=> Butyryl-[acp]. Butyryl-[acp] + NAD+ <=> But-2-enoyl-[acyl-carrier protein] + NADH + H+ (R04429, EC 2.3.1.-). Catalysed by fatty acid synthase, bacteria type: Pd630_LPD05549. Alternatively: Butyryl-[acp] + NADP+ <=> But-2-enoyl-[acyl-carrier protein] + NADPH + H+ (R04430, EC 1.3.1.104). Catalysed by enoyl-[acyl-carrier protein] reductase III: Pd630_LPD04497.
5) Butyryl-[acp] + Malonyl-[acyl-carrier protein] <=> 3-Oxohexanoyl-[acp]. Butyryl-[acp] + Malonyl-[acyl-carrier protein] <=> 3-Oxohexanoyl-[acp] + CO2 + Acyl-carrier protein (R04952, EC 2.3.1.-). Catalysed by fatty acid synthase, bacteria type: Pd630_LPD05549.
6) 3-Oxohexanoyl-[acp] <=> (3R)-3-Hydroxyhexanoyl-[acyl-carrier protein]. (3R)-3-Hydroxyhexanoyl-[acyl-carrier protein] + NADP+ <=> 3-Oxohexanoyl-[acp] + NADPH + H+ (R04953, EC 1.1.1.100, 2.3.1.-). Catalysed by 3-oxoacyl-[acyl-carrier protein] reductase: Pd630_LPD00717, Pd630_LPD00719, Pd630_LPD00921, Pd630_LPD01074, Pd630_LPD01092, Pd630_LPD01281, Pd630_LPD01409, Pd630_LPD01723, Pd630_LPD04794, Pd630_LPD05631, Pd630_LPD05760, Pd630_LPD06528, Pd630_LPD06534, Pd630_LPD06867, Pd630_LPD06936, Pd630_LPD07007, Pd630_LPD07272, Pd630_LPD07653, Pd630_LPD12041, Pd630_LPD12057, Pd630_LPD13041, Pd630_LPD16122, Pd630_LPD16148; fatty acid synthase, bacteria type: Pd630_LPD05549.
7) (3R)-3-Hydroxyhexanoyl-[acyl-carrier protein] <=> trans-Hex-2-enoyl-[acp]. (3R)-3-Hydroxyhexanoyl-[acyl-carrier protein] <=> trans-Hex-2-enoyl-[acp] + H2O (R04954, EC 2.3.1.-). Catalysed by fatty acid synthase, bacteria type: Pd630_LPD05549.
8) trans-Hex-2-enoyl-[acp] <=> Hexanoyl-[acp]. Hexanoyl-[acp] + NAD+ <=> trans-Hex-2-enoyl-[acp] + NADH + H+ (R04955, EC 2.3.1.-). Catalysed by fatty acid synthase, bacteria type: Pd630_LPD05549. Alternatively: Hexanoyl-[acp] + NADP+ <=> trans-Hex-2-enoyl-[acp] + NADPH + H+ (R04956, EC 1.3.1.104). Catalysed by enoyl-[acyl-carrier protein] reductase III: Pd630_LPD04497.
9) Hexanoyl-[acp] + Malonyl-[acyl-carrier protein] <=> 3-Oxooctanoyl-[acp]. Hexanoyl-[acp] + Malonyl-[acyl-carrier protein] <=> 3-Oxooctanoyl-[acp] + CO2 + Acyl-carrier protein (R04957, EC 2.3.1.-). Catalysed by fatty acid synthase, bacteria type: Pd630_LPD05549.
10) 3-Oxooctanoyl-[acp] <=> (3R)-3-Hydroxyoctanoyl-[acyl-carrier protein]. (3R)-3-Hydroxyoctanoyl-[acyl-carrier protein] + NADP+ <=> 3-Oxooctanoyl-[acp] + NADPH + H+ (R04536, EC 1.1.1.100, 2.3.1.-). Catalysed by 3-oxoacyl-[acyl-carrier protein] reductase: Pd630_LPD00717, Pd630_LPD00719, Pd630_LPD00921, Pd630_LPD01074, Pd630_LPD01092, Pd630_LPD01281, Pd630_LPD01409, Pd630_LPD01723, Pd630_LPD04794, Pd630_LPD05631, Pd630_LPD05760, Pd630_LPD06528, Pd630_LPD06534, Pd630_LPD06867, Pd630_LPD06936, Pd630_LPD07007, Pd630_LPD07272, Pd630_LPD07653, Pd630_LPD12041, Pd630_LPD12057, Pd630_LPD13041, Pd630_LPD16122, Pd630_LPD16148; fatty acid synthase, bacteria type: Pd630_LPD05549.
11) (3R)-3-Hydroxyoctanoyl-[acyl-carrier protein] <=> trans-Oct-2-enoyl-[acp]. (3R)-3-Hydroxyoctanoyl-[acyl-carrier protein] <=> trans-Oct-2-enoyl-[acp] + H2O (R04537, EC 2.3.1.-). Catalysed by fatty acid synthase, bacteria type: Pd630_LPD05549.
12) trans-Oct-2-enoyl-[acp] <=> Octanoyl-[acp]. Octanoyl-[acp] + NAD+ <=> trans-Oct-2-enoyl-[acp] + NADH + H+ (R04958, EC 2.3.1.-). Catalysed by fatty acid synthase, bacteria type: Pd630_LPD05549. Alternatively: Octanoyl-[acp] + NADP+ <=> trans-Oct-2-enoyl-[acp] + NADPH + H+ (R04959, EC 1.3.1.104). Catalysed by enoyl-[acyl-carrier protein] reductase III: Pd630_LPD04497.
13) Octanoyl-[acp] + Malonyl-[acyl-carrier protein] <=> 3-Oxodecanoyl-[acp]. Octanoyl-[acp] + Malonyl-[acyl-carrier protein] <=> 3-Oxodecanoyl-[acp] + CO2 + Acyl-carrier protein (R04960, EC 2.3.1.-). Catalysed by fatty acid synthase, bacteria type: Pd630_LPD05549.
14) 3-Oxodecanoyl-[acp] <=> (3R)-3-Hydroxydecanoyl-[acyl-carrier protein]. (3R)-3-Hydroxydecanoyl-[acyl-carrier protein] + NADP+ <=> 3-Oxodecanoyl-[acp] + NADPH (R04534, EC 1.1.1.100, 2.3.1.-). Catalysed by 3-oxoacyl-[acyl-carrier protein] reductase: Pd630_LPD00717, Pd630_LPD00719, Pd630_LPD00921, Pd630_LPD01074, Pd630_LPD01092, Pd630_LPD01281, Pd630_LPD01409, Pd630_LPD01723, Pd630_LPD04794, Pd630_LPD05631, Pd630_LPD05760, Pd630_LPD06528, Pd630_LPD06534, Pd630_LPD06867, Pd630_LPD06936, Pd630_LPD07007, Pd630_LPD07272, Pd630_LPD07653, Pd630_LPD12041, Pd630_LPD12057, Pd630_LPD13041, Pd630_LPD16122, Pd630_LPD16148; fatty acid synthase, bacteria type: Pd630_LPD05549.
15) (3R)-3-Hydroxydecanoyl-[acyl-carrier protein] <=> trans-Dec-2-enoyl-[acp]. (3R)-3-Hydroxydecanoyl-[acyl-carrier protein] <=> trans-Dec-2-enoyl-[acp] + H2O (R04535, EC 2.3.1.-). Catalysed by fatty acid synthase, bacteria type: Pd630_LPD05549.
16) trans-Dec-2-enoyl-[acp] <=> Decanoyl-[acp]. Decanoyl-[acp] + NAD+ <=> trans-Dec-2-enoyl-[acp] + NADH + H+ (R04961, EC 2.3.1.-). Catalysed by fatty acid synthase, bacteria type: Pd630_LPD05549. Alternatively: Decanoyl-[acp] + NADP+ <=> trans-Dec-2-enoyl-[acp] + NADPH + H+ (R04962, EC 1.3.1.104). Catalysed by enoyl-[acyl-carrier protein] reductase III: Pd630_LPD04497.
17) Decanoyl-[acp] + Malonyl-[acyl-carrier protein] <=> 3-Oxododecanoyl-[acp]. Decanoyl-[acp] + Malonyl-[acyl-carrier protein] <=> 3-Oxododecanoyl-[acp] + CO2 + Acyl-carrier protein (R04963, EC 2.3.1.-). Catalysed by fatty acid synthase, bacteria type: Pd630_LPD05549.
18) 3-Oxododecanoyl-[acp] <=> (3R)-3-Hydroxydodecanoyl-[acyl-carrier protein]. (3R)-3-Hydroxydodecanoyl-[acyl-carrier protein] + NADP+ <=> 3-Oxododecanoyl-[acp] + NADPH + H+ (R04964, EC 1.1.1.100, 2.3.1.-). Catalysed by 3-oxoacyl-[acyl-carrier protein] reductase: Pd630_LPD00717, Pd630_LPD00719, Pd630_LPD00921, Pd630_LPD01074, Pd630_LPD01092, Pd630_LPD01281, Pd630_LPD01409, Pd630_LPD01723, Pd630_LPD04794, Pd630_LPD05631, Pd630_LPD05760, Pd630_LPD06528, Pd630_LPD06534, Pd630_LPD06867, Pd630_LPD06936, Pd630_LPD07007, Pd630_LPD07272, Pd630_LPD07653, Pd630_LPD12041, Pd630_LPD12057, Pd630_LPD13041, Pd630_LPD16122, Pd630_LPD16148; fatty acid synthase, bacteria type: Pd630_LPD05549.
19) (3R)-3-Hydroxydodecanoyl-[acyl-carrier protein] <=> trans-Dodec-2-enoyl-[acp]. (3R)-3-Hydroxydodecanoyl-[acyl-carrier protein] <=> trans-Dodec-2-enoyl-[acp] + H2O (R04965, EC 2.3.1.-). Catalysed by fatty acid synthase, bacteria type: Pd630_LPD05549.
20) trans-Dodec-2-enoyl-[acp] <=> Dodecanoyl-[acyl-carrier protein]. Dodecanoyl-[acyl-carrier protein] + NAD+ <=> trans-Dodec-2-enoyl-[acp] + NADH + H+ (R04724, EC 2.3.1.-). Catalysed by fatty acid synthase, bacteria type: Pd630_LPD05549. Alternatively: Dodecanoyl-[acyl-carrier protein] + NADP+ <=> trans-Dodec-2-enoyl-[acp] + NADPH + H+ (R04725, EC 1.3.1.104). Catalysed by enoyl-[acyl-carrier protein] reductase III: Pd630_LPD04497.
21) Dodecanoyl-[acyl-carrier protein] + Malonyl-[acyl-carrier protein] <=> 3-Oxotetradecanoyl-[acp]. Dodecanoyl-[acyl-carrier protein] + Malonyl-[acyl-carrier protein] <=> 3-Oxotetradecanoyl-[acp] + CO2 + Acyl-carrier protein (R04726, EC 2.3.1.-). Catalysed by fatty acid synthase, bacteria type: Pd630_LPD05549.
22) 3-Oxotetradecanoyl-[acp] <=> (3R)-3-Hydroxytetradecanoyl-[acyl-carrier protein]. (3R)-3-Hydroxytetradecanoyl-[acyl-carrier protein] + NADP+ <=> 3-Oxotetradecanoyl-[acp] + NADPH + H+ (R04566, EC 1.1.1.100, 2.3.1.-). Catalysed by 3-oxoacyl-[acyl-carrier protein] reductase: Pd630_LPD00717, Pd630_LPD00719, Pd630_LPD00921, Pd630_LPD01074, Pd630_LPD01092, Pd630_LPD01281, Pd630_LPD01409, Pd630_LPD01723, Pd630_LPD04794, Pd630_LPD05631, Pd630_LPD05760, Pd630_LPD06528, Pd630_LPD06534, Pd630_LPD06867, Pd630_LPD06936, Pd630_LPD07007, Pd630_LPD07272, Pd630_LPD07653, Pd630_LPD12041, Pd630_LPD12057, Pd630_LPD13041, Pd630_LPD16122, Pd630_LPD16148; fatty acid synthase, bacteria type: Pd630_LPD05549.
23) (3R)-3-Hydroxytetradecanoyl-[acyl-carrier protein] <=> trans-Tetradec-2-enoyl-[acp]. (3R)-3-Hydroxytetradecanoyl-[acyl-carrier protein] <=> trans-Tetradec-2-enoyl-[acp] + H2O (R04568, EC 2.3.1.-). Catalysed by fatty acid synthase, bacteria type: Pd630_LPD05549.
24) trans-Tetradec-2-enoyl-[acp] <=> Tetradecanoyl-[acp]. Tetradecanoyl-[acp] + NAD+ <=> trans-Tetradec-2-enoyl-[acp] + NADH + H+ (R04966, EC 2.3.1.-). Catalysed by fatty acid synthase, bacteria type: Pd630_LPD05549. Alternatively: Tetradecanoyl-[acp] + NADP+ <=> trans-Tetradec-2-enoyl-[acp] + NADPH + H+ (R04967, EC 1.3.1.104). Catalysed by enoyl-[acyl-carrier protein] reductase III: Pd630_LPD04497.
25) Tetradecanoyl-[acp] + Malonyl-[acyl-carrier protein] <=> 3-Oxohexadecanoyl-[acp]. Tetradecanoyl-[acp] + Malonyl-[acyl-carrier protein] <=> 3-Oxohexadecanoyl-[acp] + CO2 + Acyl-carrier protein (R04968, EC 2.3.1.-). Catalysed by fatty acid synthase, bacteria type: Pd630_LPD05549.
26) 3-Oxohexadecanoyl-[acp] <=> (3R)-3-Hydroxypalmitoyl-[acyl-carrier protein]. (3R)-3-Hydroxypalmitoyl-[acyl-carrier protein] + NADP+ <=> 3-Oxohexadecanoyl-[acp] + NADPH + H+ (R04543, EC 1.1.1.100, 2.3.1.-). Catalysed by 3-oxoacyl-[acyl-carrier protein] reductase: Pd630_LPD00717, Pd630_LPD00719, Pd630_LPD00921, Pd630_LPD01074, Pd630_LPD01092, Pd630_LPD01281, Pd630_LPD01409, Pd630_LPD01723, Pd630_LPD04794, Pd630_LPD05631, Pd630_LPD05760, Pd630_LPD06528, Pd630_LPD06534, Pd630_LPD06867, Pd630_LPD06936, Pd630_LPD07007, Pd630_LPD07272, Pd630_LPD07653, Pd630_LPD12041, Pd630_LPD12057, Pd630_LPD13041, Pd630_LPD16122, Pd630_LPD16148; fatty acid synthase, bacteria type: Pd630_LPD05549.
27) (3R)-3-Hydroxypalmitoyl-[acyl-carrier protein] <=> trans-Hexadec-2-enoyl-[acp]. (3R)-3-Hydroxypalmitoyl-[acyl-carrier protein] <=> trans-Hexadec-2-enoyl-[acp] + H2O (R04544, EC 2.3.1.-). Catalysed by fatty acid synthase, bacteria type: Pd630_LPD05549.
28) trans-Hexadec-2-enoyl-[acp] <=> Hexadecanoyl-[acp]. Hexadecanoyl-[acp] + NAD+ <=> trans-Hexadec-2-enoyl-[acp] + NADH + H+ (R04969, EC 2.3.1.-). Catalysed by fatty acid synthase, bacteria type: Pd630_LPD05549. Alternatively: Hexadecanoyl-[acp] + NADP+ <=> trans-Hexadec-2-enoyl-[acp] + NADPH + H+ (R04970, EC 1.3.1.104). Catalysed by enoyl-[acyl-carrier protein] reductase III: Pd630_LPD04497.

## Reaction sequence 2
1) Palmitoyl-CoA <=> trans-Hexadec-2-enoyl-CoA. Palmitoyl-CoA + FAD <=> trans-Hexadec-2-enoyl-CoA + FADH2 (R01279, EC 1.3.3.6, 1.3.8.7, 1.3.8.8). Catalysed by acyl-CoA oxidase: Pd630_LPD06222; acyl-CoA dehydrogenase: Pd630_LPD00130, Pd630_LPD00354, Pd630_LPD00693, Pd630_LPD00695, Pd630_LPD00711, Pd630_LPD00715, Pd630_LPD00725, Pd630_LPD00728, Pd630_LPD01263, Pd630_LPD02372, Pd630_LPD02526, Pd630_LPD03066, Pd630_LPD03290, Pd630_LPD03691, Pd630_LPD04647, Pd630_LPD04772, Pd630_LPD05635, Pd630_LPD06038, Pd630_LPD06102, Pd630_LPD06530, Pd630_LPD06536, Pd630_LPD06909, Pd630_LPD06937, Pd630_LPD07100, Pd630_LPD07402, Pd630_LPD07438, Pd630_LPD07711, Pd630_LPD08004, Pd630_LPD13049; long-chain-acyl-CoA dehydrogenase: Pd630_LPD00343, Pd630_LPD01912, Pd630_LPD03408, Pd630_LPD06483, Pd630_LPD06855.
2) trans-Hexadec-2-enoyl-CoA <=> (S)-3-Hydroxyhexadecanoyl-CoA. (S)-3-Hydroxyhexadecanoyl-CoA <=> trans-Hexadec-2-enoyl-CoA + H2O (R04738, EC 4.2.1.17). Catalysed by enoyl-CoA hydratase: Pd630_LPD00492, Pd630_LPD03118, Pd630_LPD03654, Pd630_LPD05674, Pd630_LPD17005; 3-hydroxyacyl-CoA dehydrogenase / enoyl-CoA hydratase / 3-hydroxybutyryl-CoA epimerase: Pd630_LPD00606, Pd630_LPD02756.
3) (S)-3-Hydroxyhexadecanoyl-CoA <=> 3-Oxopalmitoyl-CoA. (S)-3-Hydroxyhexadecanoyl-CoA + NAD+ <=> 3-Oxopalmitoyl-CoA + NADH + H+ (R04737, EC 1.1.1.35). Catalysed by 3-hydroxyacyl-CoA dehydrogenase / enoyl-CoA hydratase / 3-hydroxybutyryl-CoA epimerase: Pd630_LPD00606, Pd630_LPD02756; 3-hydroxyacyl-CoA dehydrogenase: Pd630_LPD04727.
4) 3-Oxopalmitoyl-CoA <=> Tetradecanoyl-CoA + Acetyl-CoA. Tetradecanoyl-CoA + Acetyl-CoA <=> CoA + 3-Oxopalmitoyl-CoA (R03991, EC 2.3.1.16). Catalysed by acetyl-CoA acyltransferase: Pd630_LPD01076, Pd630_LPD01184, Pd630_LPD02440, Pd630_LPD07367, Pd630_LPD00340, Pd630_LPD00714, Pd630_LPD00721, Pd630_LPD01580, Pd630_LPD02129, Pd630_LPD03478, Pd630_LPD04769, Pd630_LPD06480, Pd630_LPD06935, Pd630_LPD09186.
5) Tetradecanoyl-CoA <=> trans-Tetradec-2-enoyl-CoA. Tetradecanoyl-CoA + FAD <=> trans-Tetradec-2-enoyl-CoA + FADH2 (R03990, EC 1.3.3.6, 1.3.8.7, 1.3.8.8). Catalysed by acyl-CoA oxidase: Pd630_LPD06222; acyl-CoA dehydrogenase: Pd630_LPD00130, Pd630_LPD00354, Pd630_LPD00693, Pd630_LPD00695, Pd630_LPD00711, Pd630_LPD00715, Pd630_LPD00725, Pd630_LPD00728, Pd630_LPD01263, Pd630_LPD02372, Pd630_LPD02526, Pd630_LPD03066, Pd630_LPD03290, Pd630_LPD03691, Pd630_LPD04647, Pd630_LPD04772, Pd630_LPD05635, Pd630_LPD06038, Pd630_LPD06102, Pd630_LPD06530, Pd630_LPD06536, Pd630_LPD06909, Pd630_LPD06937, Pd630_LPD07100, Pd630_LPD07402, Pd630_LPD07438, Pd630_LPD07711, Pd630_LPD08004, Pd630_LPD13049; long-chain-acyl-CoA dehydrogenase: Pd630_LPD00343, Pd630_LPD01912, Pd630_LPD03408, Pd630_LPD06483, Pd630_LPD06855.
6) trans-Tetradec-2-enoyl-CoA <=> (S)-3-Hydroxytetradecanoyl-CoA. (S)-3-Hydroxytetradecanoyl-CoA <=> trans-Tetradec-2-enoyl-CoA + H2O (R04740, EC 4.2.1.17). Catalysed by enoyl-CoA hydratase: Pd630_LPD00492, Pd630_LPD03118, Pd630_LPD03654, Pd630_LPD05674, Pd630_LPD17005; 3-hydroxyacyl-CoA dehydrogenase / enoyl-CoA hydratase / 3-hydroxybutyryl-CoA epimerase: Pd630_LPD00606, Pd630_LPD02756.
7) (S)-3-Hydroxytetradecanoyl-CoA <=> 3-Oxotetradecanoyl-CoA. (S)-3-Hydroxytetradecanoyl-CoA + NAD+ <=> 3-Oxotetradecanoyl-CoA + NADH (R04739, EC 1.1.1.35). Catalysed by 3-hydroxyacyl-CoA dehydrogenase / enoyl-CoA hydratase / 3-hydroxybutyryl-CoA epimerase: Pd630_LPD00606, Pd630_LPD02756; 3-hydroxyacyl-CoA dehydrogenase: Pd630_LPD04727.
8) 3-Oxotetradecanoyl-CoA <=> Lauroyl-CoA + Acetyl-CoA. Lauroyl-CoA + Acetyl-CoA <=> CoA + 3-Oxotetradecanoyl-CoA (R03858, EC 2.3.1.16). Catalysed by acetyl-CoA acyltransferase: Pd630_LPD01076, Pd630_LPD01184, Pd630_LPD02440, Pd630_LPD07367, Pd630_LPD00340, Pd630_LPD00714, Pd630_LPD00721, Pd630_LPD01580, Pd630_LPD02129, Pd630_LPD03478, Pd630_LPD04769, Pd630_LPD06480, Pd630_LPD06935, Pd630_LPD09186.
9) Lauroyl-CoA <=> 2-trans-Dodecenoyl-CoA. Lauroyl-CoA + FAD <=> 2-trans-Dodecenoyl-CoA + FADH2 (R03857, EC 1.3.3.6, 1.3.8.7, 1.3.8.8). Catalysed by acyl-CoA oxidase: Pd630_LPD06222; acyl-CoA dehydrogenase: Pd630_LPD00130, Pd630_LPD00354, Pd630_LPD00693, Pd630_LPD00695, Pd630_LPD00711, Pd630_LPD00715, Pd630_LPD00725, Pd630_LPD00728, Pd630_LPD01263, Pd630_LPD02372, Pd630_LPD02526, Pd630_LPD03066, Pd630_LPD03290, Pd630_LPD03691, Pd630_LPD04647, Pd630_LPD04772, Pd630_LPD05635, Pd630_LPD06038, Pd630_LPD06102, Pd630_LPD06530, Pd630_LPD06536, Pd630_LPD06909, Pd630_LPD06937, Pd630_LPD07100, Pd630_LPD07402, Pd630_LPD07438, Pd630_LPD07711, Pd630_LPD08004, Pd630_LPD13049; long-chain-acyl-CoA dehydrogenase: Pd630_LPD00343, Pd630_LPD01912, Pd630_LPD03408, Pd630_LPD06483, Pd630_LPD06855.
10) 2-trans-Dodecenoyl-CoA <=> (S)-3-Hydroxydodecanoyl-CoA. (S)-3-Hydroxydodecanoyl-CoA <=> 2-trans-Dodecenoyl-CoA + H2O (R04170, EC 4.2.1.17). Catalysed by enoyl-CoA hydratase: Pd630_LPD00492, Pd630_LPD03118, Pd630_LPD03654, Pd630_LPD05674, Pd630_LPD17005; 3-hydroxyacyl-CoA dehydrogenase / enoyl-CoA hydratase / 3-hydroxybutyryl-CoA epimerase: Pd630_LPD00606, Pd630_LPD02756.
11) (S)-3-Hydroxydodecanoyl-CoA <=> 3-Oxododecanoyl-CoA. (S)-3-Hydroxydodecanoyl-CoA + NAD+ <=> 3-Oxododecanoyl-CoA + NADH + H+ (R04741, EC 1.1.1.35). Catalysed by 3-hydroxyacyl-CoA dehydrogenase / enoyl-CoA hydratase / 3-hydroxybutyryl-CoA epimerase: Pd630_LPD00606, Pd630_LPD02756; 3-hydroxyacyl-CoA dehydrogenase: Pd630_LPD04727.
12) 3-Oxododecanoyl-CoA <=> Decanoyl-CoA + Acetyl-CoA. Decanoyl-CoA + Acetyl-CoA <=> CoA + 3-Oxododecanoyl-CoA (R04742, EC 2.3.1.16). Catalysed by acetyl-CoA acyltransferase: Pd630_LPD01076, Pd630_LPD01184, Pd630_LPD02440, Pd630_LPD07367, Pd630_LPD00340, Pd630_LPD00714, Pd630_LPD00721, Pd630_LPD01580, Pd630_LPD02129, Pd630_LPD03478, Pd630_LPD04769, Pd630_LPD06480, Pd630_LPD06935, Pd630_LPD09186.
13) Decanoyl-CoA <=> trans-Dec-2-enoyl-CoA. Decanoyl-CoA + FAD <=> trans-Dec-2-enoyl-CoA + FADH2 (R04754, EC 1.3.3.6, 1.3.8.7, 1.3.8.8). Catalysed by acyl-CoA oxidase: Pd630_LPD06222; acyl-CoA dehydrogenase: Pd630_LPD00130, Pd630_LPD00354, Pd630_LPD00693, Pd630_LPD00695, Pd630_LPD00711, Pd630_LPD00715, Pd630_LPD00725, Pd630_LPD00728, Pd630_LPD01263, Pd630_LPD02372, Pd630_LPD02526, Pd630_LPD03066, Pd630_LPD03290, Pd630_LPD03691, Pd630_LPD04647, Pd630_LPD04772, Pd630_LPD05635, Pd630_LPD06038, Pd630_LPD06102, Pd630_LPD06530, Pd630_LPD06536, Pd630_LPD06909, Pd630_LPD06937, Pd630_LPD07100, Pd630_LPD07402, Pd630_LPD07438, Pd630_LPD07711, Pd630_LPD08004, Pd630_LPD13049; long-chain-acyl-CoA dehydrogenase: Pd630_LPD00343, Pd630_LPD01912, Pd630_LPD03408, Pd630_LPD06483, Pd630_LPD06855.
14) trans-Dec-2-enoyl-CoA <=> (S)-Hydroxydecanoyl-CoA. (S)-Hydroxydecanoyl-CoA <=> trans-Dec-2-enoyl-CoA + H2O (R04744, EC 4.2.1.17). Catalysed by enoyl-CoA hydratase: Pd630_LPD00492, Pd630_LPD03118, Pd630_LPD03654, Pd630_LPD05674, Pd630_LPD17005; 3-hydroxyacyl-CoA dehydrogenase / enoyl-CoA hydratase / 3-hydroxybutyryl-CoA epimerase: Pd630_LPD00606, Pd630_LPD02756.
15) (S)-Hydroxydecanoyl-CoA <=> 3-Oxodecanoyl-CoA. (S)-Hydroxydecanoyl-CoA + NAD+ <=> 3-Oxodecanoyl-CoA + NADH + H+ (R04743, EC 1.1.1.35). Catalysed by 3-hydroxyacyl-CoA dehydrogenase: Pd630_LPD04727.
16) 3-Oxodecanoyl-CoA <=> Octanoyl-CoA + Acetyl-CoA. Octanoyl-CoA + Acetyl-CoA <=> CoA + 3-Oxodecanoyl-CoA (R03778, EC 2.3.1.16). Catalysed by acetyl-CoA acyltransferase: Pd630_LPD01076, Pd630_LPD01184, Pd630_LPD02440, Pd630_LPD07367, Pd630_LPD00340, Pd630_LPD00714, Pd630_LPD00721, Pd630_LPD01580, Pd630_LPD02129, Pd630_LPD03478, Pd630_LPD04769, Pd630_LPD06480, Pd630_LPD06935, Pd630_LPD09186.
17) Octanoyl-CoA <=> trans-Oct-2-enoyl-CoA. Octanoyl-CoA + FAD <=> trans-Oct-2-enoyl-CoA + FADH2 (R03777, EC 1.3.3.6, 1.3.8.7, 1.3.8.8). Catalysed by acyl-CoA oxidase: Pd630_LPD06222; acyl-CoA dehydrogenase: Pd630_LPD00130, Pd630_LPD00354, Pd630_LPD00693, Pd630_LPD00695, Pd630_LPD00711, Pd630_LPD00715, Pd630_LPD00725, Pd630_LPD00728, Pd630_LPD01263, Pd630_LPD02372, Pd630_LPD02526, Pd630_LPD03066, Pd630_LPD03290, Pd630_LPD03691, Pd630_LPD04647, Pd630_LPD04772, Pd630_LPD05635, Pd630_LPD06038, Pd630_LPD06102, Pd630_LPD06530, Pd630_LPD06536, Pd630_LPD06909, Pd630_LPD06937, Pd630_LPD07100, Pd630_LPD07402, Pd630_LPD07438, Pd630_LPD07711, Pd630_LPD08004, Pd630_LPD13049; long-chain-acyl-CoA dehydrogenase: Pd630_LPD00343, Pd630_LPD01912, Pd630_LPD03408, Pd630_LPD06483, Pd630_LPD06855.
18) trans-Oct-2-enoyl-CoA <=> (S)-3-Hydroxyoctanoyl-CoA. (S)-3-Hydroxyoctanoyl-CoA <=> trans-Oct-2-enoyl-CoA + H2O (R04746, EC 4.2.1.17). Catalysed by enoyl-CoA hydratase: Pd630_LPD00492, Pd630_LPD03118, Pd630_LPD03654, Pd630_LPD05674, Pd630_LPD17005; 3-hydroxyacyl-CoA dehydrogenase / enoyl-CoA hydratase / 3-hydroxybutyryl-CoA epimerase: Pd630_LPD00606, Pd630_LPD02756.
19) (S)-3-Hydroxyoctanoyl-CoA <=> 3-Oxooctanoyl-CoA. (S)-3-Hydroxyoctanoyl-CoA + NAD+ <=> 3-Oxooctanoyl-CoA + NADH + H+ (R04745, EC 1.1.1.35). Catalysed by 3-hydroxyacyl-CoA dehydrogenase / enoyl-CoA hydratase / 3-hydroxybutyryl-CoA epimerase: Pd630_LPD00606, Pd630_LPD02756; 3-hydroxyacyl-CoA dehydrogenase: Pd630_LPD04727.
20) 3-Oxooctanoyl-CoA <=> Hexanoyl-CoA + Acetyl-CoA. Hexanoyl-CoA + Acetyl-CoA <=> CoA + 3-Oxooctanoyl-CoA (R04747, EC 2.3.1.16). Catalysed by acetyl-CoA acyltransferase: Pd630_LPD01076, Pd630_LPD01184, Pd630_LPD02440, Pd630_LPD07367, Pd630_LPD00340, Pd630_LPD00714, Pd630_LPD00721, Pd630_LPD01580, Pd630_LPD02129, Pd630_LPD03478, Pd630_LPD04769, Pd630_LPD06480, Pd630_LPD06935, Pd630_LPD09186.
21) Hexanoyl-CoA <=> trans-Hex-2-enoyl-CoA. Hexanoyl-CoA + FAD <=> trans-Hex-2-enoyl-CoA + FADH2 (R04751, EC 1.3.3.6, 1.3.8.7, 1.3.8.8). Catalysed by acyl-CoA oxidase: Pd630_LPD06222; acyl-CoA dehydrogenase: Pd630_LPD00130, Pd630_LPD00354, Pd630_LPD00693, Pd630_LPD00695, Pd630_LPD00711, Pd630_LPD00715, Pd630_LPD00725, Pd630_LPD00728, Pd630_LPD01263, Pd630_LPD02372, Pd630_LPD02526, Pd630_LPD03066, Pd630_LPD03290, Pd630_LPD03691, Pd630_LPD04647, Pd630_LPD04772, Pd630_LPD05635, Pd630_LPD06038, Pd630_LPD06102, Pd630_LPD06530, Pd630_LPD06536, Pd630_LPD06909, Pd630_LPD06937, Pd630_LPD07100, Pd630_LPD07402, Pd630_LPD07438, Pd630_LPD07711, Pd630_LPD08004, Pd630_LPD13049; long-chain-acyl-CoA dehydrogenase: Pd630_LPD00343, Pd630_LPD01912, Pd630_LPD03408, Pd630_LPD06483, Pd630_LPD06855.
22) trans-Hex-2-enoyl-CoA <=> (S)-Hydroxyhexanoyl-CoA. (S)-Hydroxyhexanoyl-CoA <=> trans-Hex-2-enoyl-CoA + H2O (R04749, EC 4.2.1.17). Catalysed by enoyl-CoA hydratase: Pd630_LPD00492, Pd630_LPD03118, Pd630_LPD03654, Pd630_LPD05674, Pd630_LPD17005; 3-hydroxyacyl-CoA dehydrogenase / enoyl-CoA hydratase / 3-hydroxybutyryl-CoA epimerase: Pd630_LPD00606, Pd630_LPD02756.
23) (S)-Hydroxyhexanoyl-CoA <=> 3-Oxohexanoyl-CoA. (S)-Hydroxyhexanoyl-CoA + NAD+ <=> 3-Oxohexanoyl-CoA + NADH + H+ (R04748, EC 1.1.1.35). Catalysed by 3-hydroxyacyl-CoA dehydrogenase / enoyl-CoA hydratase / 3-hydroxybutyryl-CoA epimerase: Pd630_LPD00606, Pd630_LPD02756; 3-hydroxyacyl-CoA dehydrogenase: Pd630_LPD04727.
24) 3-Oxohexanoyl-CoA <=> Butanoyl-CoA + Acetyl-CoA. Acetyl-CoA + Butanoyl-CoA <=> CoA + 3-Oxohexanoyl-CoA (R01177, EC 2.3.1.16, 2.3.1.9). Catalysed by acetyl-CoA C-acetyltransferase: Pd630_LPD00243, Pd630_LPD00605, Pd630_LPD00692, Pd630_LPD01076, Pd630_LPD01184, Pd630_LPD01189, Pd630_LPD01724, Pd630_LPD01777, Pd630_LPD01906, Pd630_LPD02292, Pd630_LPD02440, Pd630_LPD02467, Pd630_LPD02755, Pd630_LPD03584, Pd630_LPD04346, Pd630_LPD04501, Pd630_LPD04796, Pd630_LPD05455, Pd630_LPD05582, Pd630_LPD05762, Pd630_LPD06041, Pd630_LPD06744, Pd630_LPD07266, Pd630_LPD07268, Pd630_LPD07367, Pd630_LPD07706, Pd630_LPD07839, Pd630_LPD13043, Pd630_LPD16138; acetyl-CoA acyltransferase: Pd630_LPD01076, Pd630_LPD01184, Pd630_LPD02440, Pd630_LPD07367, Pd630_LPD00340, Pd630_LPD00714, Pd630_LPD00721, Pd630_LPD01580, Pd630_LPD02129, Pd630_LPD03478, Pd630_LPD04769, Pd630_LPD06480, Pd630_LPD06935, Pd630_LPD09186.
25) Butanoyl-CoA <=> Crotonoyl-CoA. Butanoyl-CoA + FAD <=> FADH2 + Crotonoyl-CoA (R01175, EC 1.3.3.6, 1.3.8.7). Catalysed by acyl-CoA oxidase: Pd630_LPD06222; acyl-CoA dehydrogenase: Pd630_LPD00130, Pd630_LPD00354, Pd630_LPD00693, Pd630_LPD00695, Pd630_LPD00711, Pd630_LPD00715, Pd630_LPD00725, Pd630_LPD00728, Pd630_LPD01263, Pd630_LPD02372, Pd630_LPD02526, Pd630_LPD03066, Pd630_LPD03290, Pd630_LPD03691, Pd630_LPD04647, Pd630_LPD04772, Pd630_LPD05635, Pd630_LPD06038, Pd630_LPD06102, Pd630_LPD06530, Pd630_LPD06536, Pd630_LPD06909, Pd630_LPD06937, Pd630_LPD07100, Pd630_LPD07402, Pd630_LPD07438, Pd630_LPD07711, Pd630_LPD08004, Pd630_LPD13049.
26) Crotonoyl-CoA <=> (S)-3-Hydroxybutanoyl-CoA. (S)-3-Hydroxybutanoyl-CoA <=> Crotonoyl-CoA + H2O (R03026, EC 4.2.1.150, 4.2.1.17). Catalysed by enoyl-CoA hydratase: Pd630_LPD00492, Pd630_LPD03118, Pd630_LPD03654, Pd630_LPD05674, Pd630_LPD17005; short-chain-enoyl-CoA hydratase: Pd630_LPD02664, Pd630_LPD03642, Pd630_LPD04270, Pd630_LPD04478, Pd630_LPD06945; 3-hydroxyacyl-CoA dehydrogenase / enoyl-CoA hydratase / 3-hydroxybutyryl-CoA epimerase: Pd630_LPD00606, Pd630_LPD02756.
27) (S)-3-Hydroxybutanoyl-CoA <=> Acetoacetyl-CoA. (S)-3-Hydroxybutanoyl-CoA + NAD+ <=> Acetoacetyl-CoA + NADH + H+ (R01975, EC 1.1.1.35). Catalysed by 3-hydroxyacyl-CoA dehydrogenase / enoyl-CoA hydratase / 3-hydroxybutyryl-CoA epimerase: Pd630_LPD00606, Pd630_LPD02756; 3-hydroxyacyl-CoA dehydrogenase: Pd630_LPD04727.
28) Acetoacetyl-CoA <=> Acetyl-CoA. 2 Acetyl-CoA <=> CoA + Acetoacetyl-CoA (R00238, EC 2.3.1.16, 2.3.1.9). Catalysed by acetyl-CoA C-acetyltransferase: Pd630_LPD00243, Pd630_LPD00605, Pd630_LPD00692, Pd630_LPD01076, Pd630_LPD01184, Pd630_LPD01189, Pd630_LPD01724, Pd630_LPD01777, Pd630_LPD01906, Pd630_LPD02292, Pd630_LPD02440, Pd630_LPD02467, Pd630_LPD02755, Pd630_LPD03584, Pd630_LPD04346, Pd630_LPD04501, Pd630_LPD04796, Pd630_LPD05455, Pd630_LPD05582, Pd630_LPD05762, Pd630_LPD06041, Pd630_LPD06744, Pd630_LPD07266, Pd630_LPD07268, Pd630_LPD07367, Pd630_LPD07706, Pd630_LPD07839, Pd630_LPD13043, Pd630_LPD16138; acetyl-CoA acyltransferase: Pd630_LPD01076, Pd630_LPD01184, Pd630_LPD02440, Pd630_LPD07367, Pd630_LPD00340, Pd630_LPD00714, Pd630_LPD00721, Pd630_LPD01580, Pd630_LPD02129, Pd630_LPD03478, Pd630_LPD04769, Pd630_LPD06480, Pd630_LPD06935, Pd630_LPD09186.

## Reaction sequence 3
1) Acetyl-CoA + Oxaloacetate <=> Citrate. Citrate + CoA <=> Acetyl-CoA + H2O + Oxaloacetate (R00351, EC 2.3.3.1, 2.3.3.5). Catalysed by citrate synthase: Pd630_LPD01510, Pd630_LPD01514, Pd630_LPD04444, Pd630_LPD05750.
2) Citrate <=> Isocitrate. Citrate <=> cis-Aconitate + H2O (R01325, EC 4.2.1.3). Catalysed by aconitate hydratase: Pd630_LPD03957, Pd630_LPD06597. Then: Isocitrate <=> cis-Aconitate + H2O (R01900, EC 4.2.1.3). Catalysed by aconitate hydratase: Pd630_LPD03957, Pd630_LPD06597. Alternatively: Citrate <=> Isocitrate (R01324, EC 4.2.1.3). Catalysed by aconitate hydratase: Pd630_LPD03957, Pd630_LPD06597.
3) Isocitrate <=> 2-Oxoglutarate. Isocitrate + NADP+ <=> Oxalosuccinate + NADPH + H+ (R01899, EC 1.1.1.42). Catalysed by isocitrate dehydrogenase: Pd630_LPD02889, Pd630_LPD04838. Then: Oxalosuccinate <=> 2-Oxoglutarate + CO2 (R00268, EC 1.1.1.42). Catalysed by isocitrate dehydrogenase: Pd630_LPD02889, Pd630_LPD04838. Alternatively: Isocitrate + NADP+ <=> 2-Oxoglutarate + CO2 + NADPH + H+ (R00267, EC 1.1.1.42). Catalysed by isocitrate dehydrogenase: Pd630_LPD02889, Pd630_LPD04838.

This pathway is Metabolic pathways - Rhodococcus opacus PD630.
KEGG pathway roa01100
Class: Pathway map
